Path2Models BMID000000140962: Ubiquinone and other terpenoid-quinone biosynthesis
Organism: Geobacter uraniireducens (strain Rf4)
15 reactions and 16 genes.
The model assigns no subsystems; reactions are grouped by the KEGG pathway of their KEGG reaction, so a group may be only a fragment of its pathway. Arrows are two-way because the pipeline did not curate directions.

- H(+) + S-adenosyl-L-homocysteine + 2-Polyprenyl-6-methoxyphenol ⇌ S-adenosyl-L-methionine + 2-Polyprenyl-6-hydroxyphenol in the intracellular. S-adenosyl-L-methionine:3-polyprenylcatechol 1-O-methyltransferase (EC 2.1.1.222), encoded by Gura_0848.
- H2O + NADP(+) + 2-Polyprenyl-6-hydroxyphenol ⇌ H(+) + dioxygen + 2-Polyprenylphenol + NADPH in the intracellular. 2-polyprenylphenol,NADPH:oxygen oxidoreductase (6-hydroxylating), encoded by Gura_1388.
- H(+) + 4-Hydroxy-3-polyprenylbenzoate ⇌ CO(2) + 2-Polyprenylphenol in the intracellular. 4-hydroxy-3-polyprenylbenzoate carboxy-lyase (EC 4.1.1.-), encoded by Gura_1842 or Gura_4281 or Gura_4283.
- H(+) + 4-hydroxy-3-octaprenylbenzoate ⇌ CO(2) + 2-octaprenylphenol in the intracellular. 3-octaprenyl-4-hydroxybenzoate carboxy-lyase (EC 4.1.1.-), encoded by Gura_1842 or Gura_4281 or Gura_4283 or MetaCyc_GI6A_1863_MONOMER or MetaCyc_GI6A_2558_MONOMER or MetaCyc_GI6A_4337_MONOMER.
- 3-(all-trans-octaprenyl)benzene-1,2-diol + H2O + NADP(+) ⇌ H(+) + 2-octaprenylphenol + dioxygen + NADPH in the intracellular. R04987 (EC 1.14.13.-), encoded by Gura_1388 or MetaCyc_GI6A_1408_MONOMER.
- H(+) + 2-methoxy-6-(all-trans-octaprenyl)phenol + S-adenosyl-L-homocysteine ⇌ S-adenosyl-L-methionine + 3-(all-trans-octaprenyl)benzene-1,2-diol in the intracellular. S-adenosyl-L-methionine:3-(all-trans-octaprenyl)benzene-1,2-diol 2-O-methyltransferase (EC 2.1.1.222, 2.1.1.64), encoded by Gura_0848 or MetaCyc_GI6A_857_MONOMER.
- S-adenosyl-L-homocysteine + Ubiquinone ⇌ S-adenosyl-L-methionine + 2-Polyprenyl-3-methyl-5-hydroxy-6-methoxy-1,4-benzoquinone in the intracellular. R08781 (EC 2.1.1.114, 2.1.1.64), encoded by Gura_0848.
- H(+) + S-adenosyl-L-homocysteine + Ubiquinone-8 ⇌ S-adenosyl-L-methionine + 5-hydroxy-6-methoxy-3-methyl-2-octaprenyl-1,4-benzoquinone in the intracellular. R05614 (EC 2.1.1.64), encoded by Gura_0848.
- H(+) + Phylloquinone + S-adenosyl-L-homocysteine ⇌ S-adenosyl-L-methionine + demethylphylloquinone in the intracellular. R06859 (EC 2.1.1.163), encoded by Gura_1366.
- H(+) + S-adenosyl-L-homocysteine + Menaquinone ⇌ S-adenosyl-L-methionine + 2-Demethylmenaquinone in the intracellular. S-adenosyl-L-methione:demethylmenaquinone methyltransferase (EC 2.1.1.163), encoded by Gura_1366.
- S-adenosyl-L-homocysteine + 2-Polyprenyl-3-methyl-6-methoxy-1,4-benzoquinone ⇌ S-adenosyl-L-methionine + 2-Polyprenyl-6-methoxy-1,4-benzoquinone in the intracellular. R08774 (EC 2.1.1.201), encoded by Gura_1366.
- H(+) + S-adenosyl-L-homocysteine + 2-Octaprenyl-3-methyl-6-methoxy-1,4-benzoquinone ⇌ S-adenosyl-L-methionine + 6-methoxy-2-octaprenyl-1,4-benzoquinone in the intracellular. methyltransferase (EC 2.1.1.163, 2.1.1.201), encoded by Gura_1366.
- 2-oxoglutarate + L-tyrosine zwitterion ⇌ 3-(4-hydroxyphenyl)pyruvate + L-glutamate in the intracellular. L-tyrosine:2-oxoglutarate aminotransferase (EC 2.6.1.1, 2.6.1.5, 2.6.1.57, 2.6.1.9), encoded by Gura_2501 or Gura_3354 or Gura_4286.
- H(+) + diphosphate(3-) + 4-Hydroxy-3-polyprenylbenzoate ⇌ 4-hydroxybenzoate + all-trans-Polyprenyl diphosphate in the intracellular. Polyisopentenylpyrolinate:4-hydroxybenzoate nonaprenyltransferase (EC 2.5.1.-, 2.5.1.39), encoded by Gura_4282.
- 4-hydroxybenzoate + all-trans-Octaprenyl diphosphate ⇌ diphosphate(3-) + 4-hydroxy-3-octaprenylbenzoate in the intracellular. all-trans-octaprenyl-diphosphate:4-hydroxybenzoate 3-octaprenyltransferase (EC 2.5.1.-, 2.5.1.39), encoded by Gura_4282 or MetaCyc_GI6A_4338_MONOMER.